(5Z)-dodecenoate biosynthesis II in an organism or community that the file does not name
Subsystem of MJR8396C (wtscott31/megasphaera-mjr8396c-gem), a genome-scale metabolic model of an organism or community that the file does not name. It holds 65 reactions and 6 genes.

1. Butyryl-[acyl-carrier protein]:malonyl-CoA C-acyltransferase(decarboxylating, oxoacyl- and enoyl-reducing), EC 2.3.1.85, 2.3.1.86
   H+ + NADH + But-2-enoyl-[acyl-carrier protein] → NAD + Butyryl-ACP  (cytosol)
   Genes: KQ958143_1_30 or KQ958145_1_43

2. butyryl-[acyl-carrier protein]:malonyl-[acyl-carrier-protein] C-acyltransferase (decarboxylating), EC 2.3.1.179, 2.3.1.41
   H+ + Butyryl-ACP + Malonyl-acyl-carrierprotein- → CO2 + 3-Oxohexanoyl-[acp] + ACP  (cytosol)
   Genes: KQ958143_1_30 or KQ958145_1_43 or KQ958155_1_14 or KQ958155_1_19

3. (3R)-3-Hydroxyhexanoyl-[acyl-carrier-protein]:NADP+ oxidoreductase, EC 1.1.1.100
   NADP + D-3-Hydroxyhexanoyl-[acp] ⇌ H+ + NADPH + 3-Oxohexanoyl-[acp]  (cytosol)
   Genes: KQ958143_1_30 or KQ958145_1_43 or KQ958155_1_17

4. Dodecanoyl-[acyl-carrier protein]:malonyl-CoA C-acyltransferase(decarboxylating, oxoacyl- and enoyl-reducing), EC 2.3.1.85, 2.3.1.86
   H+ + NADH + (2E)-Dodecenoyl-[acp] → NAD + Dodecanoyl-ACP  (cytosol)
   Genes: KQ958143_1_30 or KQ958145_1_43

5. dodecanoyl-[acyl-carrier-protein]:malonyl-[acyl-carrier-protein] C-acyltransferase (decarboxylating), EC 2.3.1.179, 2.3.1.41
   H+ + Dodecanoyl-ACP + Malonyl-acyl-carrierprotein- → CO2 + 3-oxotetradecanoyl-acp + ACP  (cytosol)
   Genes: KQ958143_1_30 or KQ958145_1_43 or KQ958155_1_14 or KQ958155_1_19

6. (3R)-3-Hydroxytetradecanoyl-[acyl-carrier-protein]:NADP+ oxidoreductase, EC 1.1.1.100
   NADP + HMA ⇌ H+ + NADPH + 3-oxotetradecanoyl-acp  (cytosol)
   Genes: KQ958143_1_30 or KQ958145_1_43 or KQ958155_1_17

7. (3R)-3-Hydroxybutanoyl-[acyl-carrier-protein] hydro-lyase, EC 2.3.1.85, 2.3.1.86
   D-3-Hydroxyhexanoyl-[acp] ⇌ H2O + (2E)-Hexenoyl-[acp]  (cytosol)
   Genes: KQ958143_1_30 or KQ958145_1_43

8. Hexanoyl-[acyl-carrier protein]:malonyl-CoA C-acyltransferase(decarboxylating, oxoacyl- and enoyl-reducing), EC 2.3.1.85, 2.3.1.86
   H+ + NADH + (2E)-Hexenoyl-[acp] → NAD + Hexanoyl-ACP  (cytosol)
   Genes: KQ958143_1_30 or KQ958145_1_43

9. hexanoyl-[acyl-carrier protein]:malonyl-[acyl-carrier-protein] C-acyltransferase (decarboxylating), EC 2.3.1.179, 2.3.1.41
   H+ + Hexanoyl-ACP + Malonyl-acyl-carrierprotein- → CO2 + 3-oxooctanoyl-acp + ACP  (cytosol)
   Genes: KQ958143_1_30 or KQ958145_1_43 or KQ958155_1_14 or KQ958155_1_19

10. (3R)-3-Hydroxyoctanoyl-[acyl-carrier-protein]:NADP+ oxidoreductase, EC 1.1.1.100
   NADP + (R)-3-Hydroxyoctanoyl-[acyl-carrier protein] ⇌ H+ + NADPH + 3-oxooctanoyl-acp  (cytosol)
   Genes: KQ958143_1_30 or KQ958145_1_43 or KQ958155_1_17

11. (3R)-3-Hydroxypalmitoyl-[acyl-carrier-protein] hydro-lyase, EC 2.3.1.85, 2.3.1.86
   R-3-hydroxypalmitoyl-acyl-carrierprotein- ⇌ H2O + (2E)-Hexadecenoyl-[acp]  (cytosol)
   Genes: KQ958143_1_30 or KQ958145_1_43

12. Hexadecanoyl-[acyl-carrier protein]:malonyl-CoA C-acyltransferase(decarboxylating, oxoacyl- and enoyl-reducing), EC 2.3.1.85, 2.3.1.86
   H+ + NADH + (2E)-Hexadecenoyl-[acp] → NAD + hexadecanoyl-acp  (cytosol)
   Genes: KQ958143_1_30 or KQ958145_1_43

13. (3R)-3-Hydroxybutanoyl-[acyl-carrier-protein] hydro-lyase, EC 2.3.1.85, 2.3.1.86
   (R)-3-Hydroxyoctanoyl-[acyl-carrier protein] → H2O + (2E)-Octenoyl-[acp]  (cytosol)
   Genes: KQ958143_1_30 or KQ958145_1_43

14. Octanoyl-[acyl-carrier protein]:malonyl-CoA C-acyltransferase(decarboxylating, oxoacyl- and enoyl-reducing), EC 2.3.1.85, 2.3.1.86
   H+ + NADH + (2E)-Octenoyl-[acp] → NAD + Octanoyl-ACP  (cytosol)
   Genes: KQ958143_1_30 or KQ958145_1_43

15. Octanoyl-[acyl-carrier protein]:malonyl-[acyl-carrier-protein] C-acyltransferase (decarboxylating), EC 2.3.1.179, 2.3.1.41
   H+ + Octanoyl-ACP + Malonyl-acyl-carrierprotein- → CO2 + 3-oxodecanoyl-acp + ACP  (cytosol)
   Genes: KQ958143_1_30 or KQ958145_1_43 or KQ958155_1_14 or KQ958155_1_19

16. (3R)-3-Hydroxydecanoyl-[acyl-carrier-protein]:NADP+ oxidoreductase, EC 1.1.1.100
   H+ + NADPH + 3-oxodecanoyl-acp → NADP + (R)-3-Hydroxydecanoyl-[acyl-carrier protein]  (cytosol)
   Genes: KQ958143_1_30 or KQ958145_1_43 or KQ958155_1_17

17. (3R)-3-Hydroxybutanoyl-[acyl-carrier-protein] hydro-lyase, EC 2.3.1.85, 2.3.1.86
   (R)-3-Hydroxydecanoyl-[acyl-carrier protein] ⇌ H2O + (2E)-Decenoyl-[acp]  (cytosol)
   Genes: KQ958143_1_30 or KQ958145_1_43

18. Decanoyl-[acyl-carrier protein]:malonyl-CoA C-acyltransferase(decarboxylating, oxoacyl- and enoyl-reducing), EC 2.3.1.85, 2.3.1.86
   H+ + NADH + (2E)-Decenoyl-[acp] → NAD + Decanoyl-ACP  (cytosol)
   Genes: KQ958143_1_30 or KQ958145_1_43

19. Decanoyl-[acyl-carrier protein]:malonyl-[acyl-carrier-protein] C-acyltransferase (decarboxylating), EC 2.3.1.179, 2.3.1.41
   H+ + Decanoyl-ACP + Malonyl-acyl-carrierprotein- → CO2 + 3-oxododecanoyl-acp + ACP  (cytosol)
   Genes: KQ958143_1_30 or KQ958145_1_43 or KQ958155_1_14 or KQ958155_1_19

20. (3R)-3-Hydroxydodecanoyl-[acyl-carrier-protein]:NADP+ oxidoreductase, EC 1.1.1.100
   NADP + D-3-Hydroxydodecanoyl-[acp] ⇌ H+ + NADPH + 3-oxododecanoyl-acp  (cytosol)
   Genes: KQ958143_1_30 or KQ958145_1_43 or KQ958155_1_17

21. (3R)-3-Hydroxypalmitoyl-[acyl-carrier-protein] hydro-lyase, EC 2.3.1.85, 2.3.1.86
   HMA ⇌ H2O + (2E)-Tetradecenoyl-[acp]  (cytosol)
   Genes: KQ958143_1_30 or KQ958145_1_43

22. Tetradecanoyl-[acyl-carrier protein]:malonyl-CoA C-acyltransferase(decarboxylating, oxoacyl- and enoyl-reducing), EC 2.3.1.85, 2.3.1.86
   H+ + NADH + (2E)-Tetradecenoyl-[acp] → NAD + Myristoyl-ACP  (cytosol)
   Genes: KQ958143_1_30 or KQ958145_1_43

23. Tetradecanoyl-[acyl-carrier protein]:malonyl-[acyl-carrier-protein] C-acyltransferase (decarboxylating), EC 2.3.1.179, 2.3.1.41
   H+ + Myristoyl-ACP + Malonyl-acyl-carrierprotein- → CO2 + 3-oxohexadecanoyl-acp + ACP  (cytosol)
   Genes: KQ958143_1_30 or KQ958145_1_43 or KQ958155_1_14 or KQ958155_1_19

24. (3R)-3-Hydroxypalmitoyl-[acyl-carrier-protein]:NADP+ oxidoreductase, EC 1.1.1.100
   NADP + R-3-hydroxypalmitoyl-acyl-carrierprotein- ⇌ H+ + NADPH + 3-oxohexadecanoyl-acp  (cytosol)
   Genes: KQ958143_1_30 or KQ958145_1_43 or KQ958155_1_17

25. (3R)-3-Hydroxybutanoyl-[acyl-carrier protein]:NADP+ oxidoreductase, EC 1.1.1.100
   NADP + (R)-3-Hydroxybutanoyl-[acyl-carrier protein] ⇌ H+ + NADPH + Acetoacetyl-ACP  (cytosol)
   Genes: KQ958143_1_30 or KQ958145_1_43 or KQ958155_1_17

26. Acyl-[acyl-carrier-protein]:malonyl-[acyl-carrier-protein] C-acyltransferase (decarboxylating), EC 2.3.1.179, 2.3.1.41
   H+ + Malonyl-acyl-carrierprotein- + Acetyl-ACP → CO2 + Acetoacetyl-ACP + ACP  (cytosol)
   Genes: KQ958143_1_30 or KQ958145_1_43 or KQ958155_1_14 or KQ958155_1_19

27. 4-methyl-3-oxo-hexanoyl-ACP:NADP+ oxidoreductase, EC 1.1.1.100
   H+ + NADPH + 4-methyl-3-oxo-hexanoyl-ACP ⇌ NADP + 4-methyl-3-hydroxy-hexanoyl-ACP  (cytosol)
   Genes: KQ958155_1_17

28. 6-methyl-3-oxo-octanoyl-ACP:NADP+ oxidoreductase, EC 1.1.1.100
   H+ + NADPH + 6-methyl-3-oxo-octanoyl-ACP ⇌ NADP + 6-methyl-3-hydroxy-octanoyl-ACP  (cytosol)
   Genes: KQ958155_1_17

29. 8-methyl-3-oxo-decanoyl-ACP:NADP+ oxidoreductase, EC 1.1.1.100
   H+ + NADPH + 8-methyl-3-oxo-decanoyl-ACP ⇌ NADP + 8-methyl-3-hydroxy-decanoyl-ACP  (cytosol)
   Genes: KQ958155_1_17

30. 10-methyl-3-oxo-dodecanoyl-ACP:NADP+ oxidoreductase, EC 1.1.1.100
   H+ + NADPH + 10-methyl-3-oxo-dodecanoyl-ACP ⇌ NADP + 10-methyl-3-hydroxy-dodecanoyl-ACP  (cytosol)
   Genes: KQ958155_1_17

31. 12-methyl-3-oxo-tetra-decanoyl-ACP:NADP+ oxidoreductase, EC 1.1.1.100
   H+ + NADPH + 12-methyl-3-oxo-tetra-decanoyl-ACP ⇌ NADP + 12-methyl-3-hydroxy-tetra-decanoyl-ACP  (cytosol)
   Genes: KQ958155_1_17

32. 14-methyl-3-oxo-hexa-decanoyl-ACP:NADP+ oxidoreductase, EC 1.1.1.100
   H+ + NADPH + 14-methyl-3-oxo-hexa-decanoyl-ACP ⇌ NADP + 14-methyl-3-hydroxy-hexa-decanoyl-ACP  (cytosol)
   Genes: KQ958155_1_17

33. 5-methyl-3-oxo-hexanoyl-ACP:NADP+ oxidoreductase, EC 1.1.1.100
   H+ + NADPH + 5-methyl-3-oxo-hexanoyl-ACP ⇌ NADP + 5-methyl-3-hydroxy-hexanoyl-ACP  (cytosol)
   Genes: KQ958155_1_17

34. 7-methyl-3-oxo-octanoyl-ACP:NADP+ oxidoreductase, EC 1.1.1.100
   H+ + NADPH + 7-methyl-3-oxo-octanoyl-ACP ⇌ NADP + 7-methyl-3-hydroxy-octanoyl-ACP  (cytosol)
   Genes: KQ958155_1_17

35. 9-methyl-3-oxo-decanoyl-ACP:NADP+ oxidoreductase, EC 1.1.1.100
   H+ + NADPH + 9-methyl-3-oxo-decanoyl-ACP ⇌ NADP + 9-methyl-3-hydroxy-decanoyl-ACP  (cytosol)
   Genes: KQ958155_1_17

36. 11-methyl-3-oxo-dodecanoyl-ACP:NADP+ oxidoreductase, EC 1.1.1.100
   H+ + NADPH + 11-methyl-3-oxo-dodecanoyl-ACP ⇌ NADP + 11-methyl-3-hydroxy-dodecanoyl-ACP  (cytosol)
   Genes: KQ958155_1_17

37. 13-methyl-3-oxo-tetra-decanoyl-ACP:NADP+ oxidoreductase, EC 1.1.1.100
   H+ + NADPH + 13-methyl-3-oxo-tetra-decanoyl-ACP ⇌ NADP + 13-methyl-3-hydroxy-tetra-decanoyl-ACP  (cytosol)
   Genes: KQ958155_1_17

38. 15-methyl-3-oxo-hexa-decanoyl-ACP:NADP+ oxidoreductase, EC 1.1.1.100
   H+ + NADPH + 15-methyl-3-oxo-hexa-decanoyl-ACP ⇌ NADP + 15-methyl-3-hydroxy-hexa-decanoyl-ACP  (cytosol)
   Genes: KQ958155_1_17

39. 4-methyl-3-oxo-pentanoyl-ACP:NADP+ oxidoreductase, EC 1.1.1.100
   H+ + NADPH + 4-methyl-3-oxo-pentanoyl-ACP ⇌ NADP + 4-methyl-3-hydroxy-pentanoyl-ACP  (cytosol)
   Genes: KQ958155_1_17

40. 6-methyl-3-oxo-heptanoyl-ACP:NADP+ oxidoreductase, EC 1.1.1.100
   H+ + NADPH + 6-methyl-3-oxo-heptanoyl-ACP ⇌ NADP + 6-methyl-3-hydroxy-heptanoyl-ACP  (cytosol)
   Genes: KQ958155_1_17

41. 8-methyl-3-oxo-nonanoyl-ACP:NADP+ oxidoreductase, EC 1.1.1.100
   H+ + NADPH + 8-methyl-3-oxo-nonanoyl-ACP ⇌ NADP + 8-methyl-3-hydroxy-nonanoyl-ACP  (cytosol)
   Genes: KQ958155_1_17

42. 10-methyl-3-oxo-undecanoyl-ACP:NADP+ oxidoreductase, EC 1.1.1.100
   H+ + NADPH + 10-methyl-3-oxo-undecanoyl-ACP ⇌ NADP + 10-methyl-3-hydroxy-undecanoyl-ACP  (cytosol)
   Genes: KQ958155_1_17

43. 12-methyl-3-oxo-tridecanoyl-ACP:NADP+ oxidoreductase, EC 1.1.1.100
   H+ + NADPH + 12-methyl-3-oxo-tridecanoyl-ACP ⇌ NADP + 12-methyl-3-hydroxy-tridecanoyl-ACP  (cytosol)
   Genes: KQ958155_1_17

44. 14-methyl-3-oxo-pentadecanoyl-ACP:NADP+ oxidoreductase, EC 1.1.1.100
   H+ + NADPH + 14-methyl-3-oxo-pentadecanoyl-ACP ⇌ NADP + 14-methyl-3-hydroxy-pentadecanoyl-ACP  (cytosol)
   Genes: KQ958155_1_17

45. 3-Hydroxyoctodecanoyl-ACP:NADP+ oxidoreductase, EC 1.1.1.100
   H+ + NADPH + 3-Oxooctodecanoyl-ACP ⇌ NADP + 3-Hydroxyoctodecanoyl-ACP  (cytosol)
   Genes: KQ958155_1_17

46. 3-oxoacyl-[acyl-carrier-protein] synthase (n-C12:1), EC 2.3.1.179, 2.3.1.41
   H+ + Malonyl-acyl-carrierprotein- + cis-dec-3-enoyl-[acyl-carrier protein] → CO2 + ACP + 3-oxo-cis-dodec-5-enoyl-[acyl-carrier protein]  (cytosol)
   Genes: KQ958155_1_14

47. 3-oxoacyl-[acyl-carrier-protein] reductase (n-C12:1), EC 1.1.1.100
   H+ + NADPH + 3-oxo-cis-dodec-5-enoyl-[acyl-carrier protein] ⇌ NADP + (R)-3-hydroxy-cis-dodec-5-enoyl-[acyl-carrier protein]  (cytosol)
   Genes: KQ958155_1_17

48. 3-oxoacyl-[acyl-carrier-protein] synthase (n-C14:1), EC 2.3.1.179, 2.3.1.41
   H+ + Malonyl-acyl-carrierprotein- + cis-dodec-5-enoyl-[acyl-carrier protein] → CO2 + ACP + 3-oxo-cis-myristol-7-eoyl-[acyl-carrier protein]  (cytosol)
   Genes: KQ958155_1_14

49. 3-oxoacyl-[acyl-carrier-protein] reductase (n-C14:1), EC 1.1.1.100
   H+ + NADPH + 3-oxo-cis-myristol-7-eoyl-[acyl-carrier protein] ⇌ NADP + (R)-3-hydroxy-cis-myristol-7-eoyl-[acyl-carrier protein]  (cytosol)
   Genes: KQ958155_1_17

50. 3-oxoacyl-[acyl-carrier-protein] synthase (n-C16:1), EC 2.3.1.179, 2.3.1.41
   H+ + Malonyl-acyl-carrierprotein- + Tetradecenoyl-ACP → CO2 + ACP + 3-oxo-cis-palm-9-eoyl-[acyl-carrier protein]  (cytosol)
   Genes: KQ958155_1_14

51. 3-oxoacyl-[acyl-carrier-protein] reductase (n-C16:1), EC 1.1.1.100
   H+ + NADPH + 3-oxo-cis-palm-9-eoyl-[acyl-carrier protein] ⇌ NADP + (R)-3-hydroxy-cis-palm-9-eoyl-[acyl-carrier protein]  (cytosol)
   Genes: KQ958155_1_17

52. 3-oxoacyl-[acyl-carrier-protein] synthase (n-C18:0), EC 2.3.1.179, 2.3.1.41
   H+ + Malonyl-acyl-carrierprotein- + Palmitoyl-ACP → CO2 + ACP + 3-Oxooctadecanoyl-[acyl-carrier protein]  (cytosol)
   Genes: KQ958155_1_14

53. 3-oxoacyl-[acyl-carrier-protein] reductase (n-C18:0), EC 1.1.1.100
   H+ + NADPH + 3-Oxooctadecanoyl-[acyl-carrier protein] ⇌ NADP + R-3-Hydroxyoctadecanoyl-acyl-carrierprotein-  (cytosol)
   Genes: KQ958155_1_17

54. 3-oxoacyl-[acyl-carrier-protein] synthase (n-C18:1), EC 2.3.1.179, 2.3.1.41
   H+ + Malonyl-acyl-carrierprotein- + Hexadecenoyl-ACP → CO2 + ACP + 3-oxo-cis-vacc-11-enoyl-[acyl-carrier protein]  (cytosol)
   Genes: KQ958155_1_14

55. 3-oxoacyl-[acyl-carrier-protein] reductase (n-C18:1), EC 1.1.1.100
   H+ + NADPH + 3-oxo-cis-vacc-11-enoyl-[acyl-carrier protein] ⇌ NADP + (R)-3-hydroxy-cis-vacc-11-enoyl-[acyl-carrier protein]  (cytosol)
   Genes: KQ958155_1_17

56. acyl-CoA oxidase (octadecanoyl-CoA), peroxisomal, EC 1.3.3.6
   H+ + O2 + strcoa → H2O2 + (2E)-Octadecenoyl-CoA  (cytosol)
   Genes: KQ958192_1_5

57. acyl-CoA oxidase (hexadecanoyl-CoA), peroxisomal, EC 1.3.3.6
   O2 + Palmitoyl-CoA → H2O2 + (2E)-Hexadecenoyl-CoA  (cytosol)
   Genes: KQ958192_1_5

58. acyl-CoA oxidase, EC 1.3.3.6
   O2 + Myristoyl-CoA → H2O2 + (2E)-Tetradecenoyl-CoA  (cytosol)
   Genes: KQ958192_1_5

59. acyl-CoA oxidase (dodecanoyl-CoA), peroxisomal, EC 1.3.3.6
   O2 + Lauroyl-CoA → H2O2 + (2E)-Dodecenoyl-CoA  (cytosol)
   Genes: KQ958192_1_5

60. acyl-CoA oxidase (decanoyl-CoA), peroxisomal, EC 1.3.3.6
   O2 + Decanoyl-CoA → H2O2 + (2E)-Decenoyl-CoA  (cytosol)
   Genes: KQ958192_1_5

61. b-ketoacyl synthetase (Iso-C14:0), EC 2.3.1.179, 2.3.1.41
   12 H+ + 8 NADPH + 4 Malonyl-acyl-carrierprotein- + Iso-C6:0 ACP → 4 H2O + 4 CO2 + 8 NADP + 4 ACP + Iso-C14:0 ACP  (cytosol)
   Genes: KQ958155_1_14

62. b-ketoacyl synthetase (Iso-C15:0), EC 2.3.1.179, 2.3.1.41
   12 H+ + 8 NADPH + 4 Malonyl-acyl-carrierprotein- + Iso-C7:0 ACP → 4 H2O + 4 CO2 + 8 NADP + 4 ACP + iso-C15:0 ACP  (cytosol)
   Genes: KQ958155_1_14

63. b-ketoacyl synthetase (C15:0), EC 2.3.1.179, 2.3.1.41
   15 H+ + 10 NADPH + 5 Malonyl-acyl-carrierprotein- + Fatty Acid (n-C5:0 ACP) → 5 H2O + 5 CO2 + 10 NADP + 5 ACP + pentadecanoyl-ACP (n-C15:0ACP)  (cytosol)
   Genes: KQ958155_1_14

64. b-ketoacyl synthetase (Iso-C16:0), EC 2.3.1.179, 2.3.1.41
   15 H+ + 10 NADPH + 5 Malonyl-acyl-carrierprotein- + Iso-C6:0 ACP → 5 H2O + 5 CO2 + 10 NADP + 5 ACP + Iso-C16:0 ACP  (cytosol)
   Genes: KQ958155_1_14

65. b-ketoacyl synthetase (C17:0), EC 2.3.1.179, 2.3.1.41
   18 H+ + 12 NADPH + 6 Malonyl-acyl-carrierprotein- + Fatty Acid (n-C5:0 ACP) → 6 H2O + 6 CO2 + 12 NADP + 6 ACP + heptadecanoyl-ACP (n-C17:0ACP)  (cytosol)
   Genes: KQ958155_1_14

Genes: KQ958143_1_30, KQ958145_1_43, KQ958155_1_17, KQ958155_1_14, KQ958155_1_19, KQ958192_1_5